# Microbial metabolism in diverse environments - Rhizobium anhuiense bv. trifolii (part 1 of 2)
KEGG pathway raw01120
Organism: Rhizobium anhuiense bv. trifolii (Prokaryotes > Bacteria > Alphaproteobacteria > Rhizobium)
Derived from the reference map by orthology, which does not show that the pathway is active here.
Class: Pathway map

## Pentose phosphate pathway (Pentose phosphate cycle) (module M00004, complete in this genome)
1) beta-D-Glucose 6-phosphate <=> D-Glucono-1,5-lactone 6-phosphate. beta-D-Glucose 6-phosphate + NADP+ <=> D-Glucono-1,5-lactone 6-phosphate + NADPH + H+ (R02736, EC 1.1.1.363, 1.1.1.49). Catalysed by glucose-6-phosphate 1-dehydrogenase: zwf (NE851_13765), zwf (NE851_16160). Alternatively: beta-D-Glucose 6-phosphate + NAD+ <=> D-Glucono-1,5-lactone 6-phosphate + NADH + H+ (R10907, EC 1.1.1.363). Catalysed by glucose-6-phosphate 1-dehydrogenase: zwf.
2) D-Glucono-1,5-lactone 6-phosphate <=> 6-Phospho-D-gluconate. D-Glucono-1,5-lactone 6-phosphate + H2O <=> 6-Phospho-D-gluconate (R02035, EC 3.1.1.31). Catalysed by 6-phosphogluconolactonase: pgl (NE851_13760).
3) 6-Phospho-D-gluconate <=> D-Ribulose 5-phosphate. 6-Phospho-D-gluconate + NADP+ <=> D-Ribulose 5-phosphate + CO2 + NADPH + H+ (R01528, EC 1.1.1.44). Catalysed by 6-phosphogluconate dehydrogenase: gndA (NE851_22985), gnd (NE851_29170). Alternatively: 6-Phospho-D-gluconate + NAD+ <=> D-Ribulose 5-phosphate + CO2 + NADH + H+ (R10221, EC 1.1.1.343). Catalysed by 6-phosphogluconate dehydrogenase: gndA, gnd.
4) D-Ribulose 5-phosphate <=> D-Xylulose 5-phosphate (R01529, EC 5.1.3.1). Catalysed by ribulose-phosphate 3-epimerase: NE851_01000, rpe (NE851_21920), NE851_31990.
5) From the product of step 3: D-Ribulose 5-phosphate <=> D-Ribose 5-phosphate. D-Ribose 5-phosphate <=> D-Ribulose 5-phosphate (R01056, EC 5.3.1.6). Catalysed by ribose 5-phosphate isomerase A: rpiA (NE851_22395); ribose 5-phosphate isomerase B: rpiB (NE851_11500).
6) D-Ribose 5-phosphate + D-Xylulose 5-phosphate <=> Sedoheptulose 7-phosphate + D-Glyceraldehyde 3-phosphate. Sedoheptulose 7-phosphate + D-Glyceraldehyde 3-phosphate <=> D-Ribose 5-phosphate + D-Xylulose 5-phosphate (R01641, EC 2.2.1.1). Catalysed by transketolase: NE851_22480, NE851_22485, tkt (NE851_29210), NE851_32590, NE851_32595, NE851_33275, NE851_33280.
7) Sedoheptulose 7-phosphate + D-Glyceraldehyde 3-phosphate <=> D-Erythrose 4-phosphate + D-Fructose 6-phosphate (R08575, EC 2.2.1.2). Catalysed by transaldolase: tal (NE851_30260).
8) D-Erythrose 4-phosphate + D-Xylulose 5-phosphate <=> D-Fructose 6-phosphate + D-Glyceraldehyde 3-phosphate. D-Fructose 6-phosphate + D-Glyceraldehyde 3-phosphate <=> D-Erythrose 4-phosphate + D-Xylulose 5-phosphate (R01067, EC 2.2.1.1). Catalysed by transketolase: NE851_22480, NE851_22485, tkt, NE851_32590, NE851_32595, NE851_33275, NE851_33280.
9) D-Fructose 6-phosphate <=> alpha-D-Glucose 6-phosphate. alpha-D-Glucose 6-phosphate <=> D-Fructose 6-phosphate (R13199, EC 5.3.1.9). Catalysed by glucose-6-phosphate isomerase: pgi (NE851_12490).
10) alpha-D-Glucose 6-phosphate <=> beta-D-Glucose 6-phosphate (R02739, EC 5.3.1.9). Catalysed by glucose-6-phosphate isomerase: pgi.

## Nicotinate degradation, nicotinate => fumarate (module M00622, complete in this genome)
1) Nicotinate <=> 6-Hydroxynicotinate. Nicotinate + H2O + 2 Ferricytochrome <=> 6-Hydroxynicotinate + 2 Ferrocytochrome + 2 H+ (R09473, EC 1.17.2.1). Catalysed by nicotinate dehydrogenase subunit A: NE851_01785; nicotinate dehydrogenase subunit B: NE851_01790.
2) 6-Hydroxynicotinate <=> 2,5-Dihydroxypyridine. 6-Hydroxynicotinate + NADH + Oxygen + H+ <=> 2,5-Dihydroxypyridine + NAD+ + CO2 + H2O (R08764, EC 1.14.13.114). Catalysed by 6-hydroxynicotinate 3-monooxygenase: NE851_01780.
3) 2,5-Dihydroxypyridine <=> N-Formylmaleamic acid. 2,5-Dihydroxypyridine + Oxygen <=> N-Formylmaleamic acid (R09125, EC 1.13.11.9). Catalysed by 2,5-dihydroxypyridine 5,6-dioxygenase: NE851_01760.
4) N-Formylmaleamic acid <=> Maleamate. N-Formylmaleamic acid + H2O <=> Maleamate + Formate (R09126, EC 3.5.1.106). Catalysed by N-formylmaleamate deformylase: NE851_01775.
5) Maleamate <=> Maleic acid. Maleic acid + Ammonia <=> Maleamate + H2O (R03540, EC 3.5.1.107). Catalysed by maleamate amidohydrolase: NE851_01765.
6) Maleic acid <=> Fumarate (R01087, EC 5.2.1.1). Catalysed by maleate isomerase: NE851_01770, NE851_07120, eutA (NE851_32085).

## Entner-Doudoroff pathway, glucose-6P => glyceraldehyde-3P + pyruvate (module M00008, complete in this genome)
1) beta-D-Glucose 6-phosphate <=> D-Glucono-1,5-lactone 6-phosphate. Reaction R02736 (zwf), as in step 1 of module M00004.
2) D-Glucono-1,5-lactone 6-phosphate <=> 6-Phospho-D-gluconate. Reaction R02035 (pgl), as in step 2 of module M00004.
3) 6-Phospho-D-gluconate <=> 2-Dehydro-3-deoxy-6-phospho-D-gluconate. 6-Phospho-D-gluconate <=> 2-Dehydro-3-deoxy-6-phospho-D-gluconate + H2O (R02036, EC 4.2.1.12). Catalysed by phosphogluconate dehydratase: edd (NE851_13755).
4) 2-Dehydro-3-deoxy-6-phospho-D-gluconate <=> D-Glyceraldehyde 3-phosphate + Pyruvate (R05605, EC 4.1.2.14). Catalysed by 2-dehydro-3-deoxyphosphogluconate aldolase / (4S)-4-hydroxy-2-oxoglutarate aldolase: NE851_30065.

## Ectoine degradation, ectoine => aspartate (module M00919, complete in this genome)
1) Ectoine <=> N(alpha)-Acetyl-L-2,4-diaminobutyrate. Ectoine + H2O <=> N(alpha)-Acetyl-L-2,4-diaminobutyrate (R09800, EC 3.5.4.44). Catalysed by ectoine hydrolase: doeA (NE851_32100).
2) N(alpha)-Acetyl-L-2,4-diaminobutyrate <=> L-2,4-Diaminobutanoate. N(alpha)-Acetyl-L-2,4-diaminobutyrate + H2O <=> L-2,4-Diaminobutanoate + Acetate (R09801, EC 3.5.1.125). Catalysed by N2-acetyl-L-2,4-diaminobutanoate deacetylase: doeB (NE851_32105).
3) L-2,4-Diaminobutanoate <=> L-Aspartate 4-semialdehyde. L-Glutamate + L-Aspartate 4-semialdehyde <=> 2-Oxoglutarate + L-2,4-Diaminobutanoate (R06977, EC 2.6.1.76). Catalysed by diaminobutyrate-2-oxoglutarate transaminase: ectB (NE851_07060); L-2,4-diaminobutyrate transaminase: NE851_07130, NE851_32045.
4) L-Aspartate 4-semialdehyde <=> L-Aspartate. L-Aspartate 4-semialdehyde + NAD+ + H2O <=> L-Aspartate + NADH + H+ (R09805, EC 1.2.1.-). Catalysed by aspartate-semialdehyde dehydrogenase: NE851_32050.

## Assimilatory nitrate reduction, nitrate => ammonia (module M00531, complete in this genome)
1) Nitrate <=> Nitrite. Nitrite + Acceptor + H2O <=> Nitrate + Reduced acceptor (R00798, EC 1.7.99.-). Catalysed by assimilatory nitrate reductase catalytic subunit: NE851_19285; nitrate reductase (cytochrome): napA (NE851_04590); nitrate reductase (cytochrome), electron transfer subunit: NE851_04585.
2) Nitrite <=> Ammonia. Ammonia + 3 NAD+ + 2 H2O <=> Nitrite + 3 NADH + 3 H+ (R00787, EC 1.7.1.4). Catalysed by nitrite reductase [NAD(P)H] small subunit: nirD (NE851_19290); nitrite reductase [NAD(P)H] large subunit: nirB (NE851_19295). Alternatively: Ammonia + 3 NADP+ + 2 H2O <=> Nitrite + 3 NADPH + 3 H+ (R00789, EC 1.7.1.4). Catalysed by nitrite reductase [NAD(P)H] small subunit: nirD; nitrite reductase [NAD(P)H] large subunit: nirB.

## CAM (Crassulacean acid metabolism), light (module M00169, complete in this genome)
1) (S)-Malate <=> Pyruvate + CO2. (S)-Malate + NADP+ <=> Pyruvate + CO2 + NADPH + H+ (R00216, EC 1.1.1.40). Catalysed by malate dehydrogenase (oxaloacetate-decarboxylating)(NADP+): NE851_12005, NE851_22295.
2) Pyruvate <=> Phosphoenolpyruvate. ATP + Pyruvate + Orthophosphate <=> AMP + Phosphoenolpyruvate + Diphosphate (R00206, EC 2.7.9.1). Catalysed by pyruvate, orthophosphate dikinase: ppdK (NE851_15255).

## Reductive pentose phosphate cycle (Calvin cycle) (module M00165, partly present)
1) CO2 + D-Ribulose 1,5-bisphosphate <=> 3-Phospho-D-glycerate. Reaction R00024. No gene is listed for this step.
2) 3-Phospho-D-glycerate <=> 3-Phospho-D-glyceroyl phosphate. ATP + 3-Phospho-D-glycerate <=> ADP + 3-Phospho-D-glyceroyl phosphate (R01512, EC 2.7.2.3). Catalysed by phosphoglycerate kinase: NE851_29235.
3) 3-Phospho-D-glyceroyl phosphate <=> D-Glyceraldehyde 3-phosphate. D-Glyceraldehyde 3-phosphate + Orthophosphate + NAD+ <=> 3-Phospho-D-glyceroyl phosphate + NADH + H+ (R01061, EC 1.2.1.12). Catalysed by glyceraldehyde 3-phosphate dehydrogenase (phosphorylating): gap (NE851_29215).
4) D-Glyceraldehyde 3-phosphate <=> Glycerone phosphate (R01015, EC 5.3.1.1). Catalysed by triosephosphate isomerase (TIM): tpiA (NE851_21450).
5) D-Glyceraldehyde 3-phosphate + Glycerone phosphate <=> D-Fructose 1,6-bisphosphate. D-Fructose 1,6-bisphosphate <=> Glycerone phosphate + D-Glyceraldehyde 3-phosphate (R01068, EC 4.1.2.13). Catalysed by fructose-bisphosphate aldolase, class I: NE851_29240; fructose-bisphosphate aldolase, class I: NE851_31960.
6) D-Fructose 1,6-bisphosphate <=> D-Fructose 6-phosphate. Reaction R00762. No gene is listed for this step.
7) D-Fructose 6-phosphate + D-Glyceraldehyde 3-phosphate <=> D-Erythrose 4-phosphate + D-Xylulose 5-phosphate. Reaction R01067 (NE851_22480, NE851_22485, tkt, NE851_32590, NE851_32595, NE851_33275, NE851_33280), as in step 8 of module M00004.
8) D-Erythrose 4-phosphate + Glycerone phosphate <=> Sedoheptulose 1,7-bisphosphate. Sedoheptulose 1,7-bisphosphate <=> Glycerone phosphate + D-Erythrose 4-phosphate (R01829, EC 4.1.2.13). Catalysed by fructose-bisphosphate aldolase, class I: NE851_29240; fructose-bisphosphate aldolase, class I: NE851_31960.
9) From the product of step 7: D-Erythrose 4-phosphate + D-Fructose 6-phosphate <=> Sedoheptulose 7-phosphate + D-Glyceraldehyde 3-phosphate. Reaction R08575 (tal), as in step 7 of module M00004.
10) From the product of step 8: Sedoheptulose 1,7-bisphosphate <=> Sedoheptulose 7-phosphate. Reaction R01845. No gene is listed for this step.
11) Sedoheptulose 7-phosphate + D-Glyceraldehyde 3-phosphate <=> D-Ribose 5-phosphate + D-Xylulose 5-phosphate. Reaction R01641 (NE851_22480, NE851_22485, tkt, NE851_32590, NE851_32595, NE851_33275, NE851_33280), as in step 6 of module M00004.
12) D-Ribose 5-phosphate <=> D-Ribulose 5-phosphate. Reaction R01056 (rpiA, rpiB), as in step 5 of module M00004.
13) From the product of step 11: D-Xylulose 5-phosphate <=> D-Ribulose 5-phosphate. Reaction R01529 (NE851_01000, rpe, NE851_31990), as in step 4 of module M00004.
14) D-Ribulose 5-phosphate <=> D-Ribulose 1,5-bisphosphate. Reaction R01523. No gene is listed for this step.

## Reductive citrate cycle (Arnon-Buchanan cycle) (module M00173, partly present)
1) Acetyl-CoA <=> Pyruvate. Reaction R01196 or R10866. No gene is listed for this step.
2) Pyruvate <=> Phosphoenolpyruvate. Reaction R00206 (ppdK), as in step 2 of module M00169.
3) Phosphoenolpyruvate <=> Oxaloacetate. Reaction R00345. No gene is listed for this step.
4) Oxaloacetate <=> (S)-Malate. (S)-Malate + NAD+ <=> Oxaloacetate + NADH + H+ (R00342, EC 1.1.1.37). Catalysed by malate dehydrogenase: mdh (NE851_31495).
5) (S)-Malate <=> Fumarate. (S)-Malate <=> Fumarate + H2O (R01082, EC 4.2.1.2). Catalysed by fumarate hydratase, class I: NE851_22425; fumarate hydratase, class II: fumC (NE851_22415).
6) Fumarate <=> Succinate. Quinone + Succinate <=> Hydroquinone + Fumarate (R02164, EC 1.3.5.1). Catalysed by succinate dehydrogenase flavoprotein subunit: sdhA (NE851_31515); succinate dehydrogenase iron-sulfur subunit: NE851_31510; succinate dehydrogenase cytochrome b subunit: sdhC (NE851_31525); succinate dehydrogenase membrane anchor subunit: sdhD (NE851_31520).
7) Succinate <=> Succinyl-CoA. ATP + Succinate + CoA <=> ADP + Orthophosphate + Succinyl-CoA (R00405, EC 6.2.1.5). Catalysed by succinyl-CoA synthetase alpha subunit: sucD (NE851_31480); succinyl-CoA synthetase beta subunit: sucC (NE851_31490).
8) Succinyl-CoA <=> 2-Oxoglutarate. Reaction R01197. No gene is listed for this step.
9) 2-Oxoglutarate <=> Isocitrate. Isocitrate + NADP+ <=> 2-Oxoglutarate + CO2 + NADPH + H+ (R00267, EC 1.1.1.42). Catalysed by isocitrate dehydrogenase: NE851_07450, NE851_22100.
10) Isocitrate <=> cis-Aconitate. Isocitrate <=> cis-Aconitate + H2O (R01900, EC 4.2.1.3). Catalysed by aconitate hydratase: acnA (NE851_08705).
11) cis-Aconitate <=> Citrate. Citrate <=> cis-Aconitate + H2O (R01325, EC 4.2.1.3). Catalysed by aconitate hydratase: acnA.
12) Citrate <=> (3S)-Citryl-CoA. Reaction R01322. No gene is listed for this step.
13) (3S)-Citryl-CoA <=> Oxaloacetate + Acetyl-CoA. Reaction R00354. No gene is listed for this step.

## Ectoine biosynthesis, aspartate => ectoine (module M00033, partly present)
1) L-Aspartate <=> 4-Phospho-L-aspartate. ATP + L-Aspartate <=> ADP + 4-Phospho-L-aspartate (R00480, EC 2.7.2.4). Catalysed by aspartate kinase: NE851_30700.
2) 4-Phospho-L-aspartate <=> L-Aspartate 4-semialdehyde. L-Aspartate 4-semialdehyde + Orthophosphate + NADP+ <=> 4-Phospho-L-aspartate + NADPH + H+ (R02291, EC 1.2.1.11). Catalysed by aspartate-semialdehyde dehydrogenase: NE851_09585.
3) L-Aspartate 4-semialdehyde <=> L-2,4-Diaminobutanoate. Reaction R06977 (ectB, NE851_07130, NE851_32045), as in step 3 of module M00919.
4) L-2,4-Diaminobutanoate <=> N(gamma)-Acetyldiaminobutyrate. Reaction R06978. No gene is listed for this step.
5) N(gamma)-Acetyldiaminobutyrate <=> Ectoine. N(gamma)-Acetyldiaminobutyrate <=> H2O + Ectoine (R06979, EC 4.2.1.108). Catalysed by L-ectoine synthase: NE851_07100, NE851_16590.

## Assimilatory sulfate reduction, sulfate => H2S (module M00176, partly present)
1) Sulfate <=> Adenylyl sulfate. ATP + Sulfate <=> Diphosphate + Adenylyl sulfate (R00529, EC 2.7.7.4). Catalysed by sulfate adenylyltransferase subunit 1: cysN (NE851_15875); sulfate adenylyltransferase subunit 2: cysD (NE851_15880).
2) Adenylyl sulfate <=> 3'-Phosphoadenylyl sulfate. Reaction R00509. No gene is listed for this step.
3) 3'-Phosphoadenylyl sulfate <=> Sulfite. Thioredoxin + 3'-Phosphoadenylyl sulfate <=> Thioredoxin disulfide + Sulfite + Adenosine 3',5'-bisphosphate (R02021, EC 1.8.4.8). Catalysed by phosphoadenosine phosphosulfate reductase: NE851_15885.
4) Sulfite <=> Hydrogen sulfide. Hydrogen sulfide + 3 NADP+ + 3 H2O <=> Sulfite + 3 NADPH + 3 H+ (R00858, EC 1.8.1.2). Catalysed by sulfite reductase (NADPH) flavoprotein alpha-component: NE851_20285; sulfite reductase (NADPH) hemoprotein beta-component: NE851_20360.

## Galacturonate degradation, bacteria, galacturonate => pyruvate + glyceraldehyde-3P (module M00631, partly present)
1) D-Galacturonate <=> D-Tagaturonate (R01983, EC 5.3.1.12). Catalysed by glucuronate isomerase: uxaC (NE851_10210).
2) D-Tagaturonate <=> D-Altronate. Reaction R02555. No gene is listed for this step.
3) D-Altronate <=> 2-Dehydro-3-deoxy-D-gluconate. Reaction R01540. No gene is listed for this step.
4) 2-Dehydro-3-deoxy-D-gluconate <=> 2-Dehydro-3-deoxy-6-phospho-D-gluconate. ATP + 2-Dehydro-3-deoxy-D-gluconate <=> ADP + 2-Dehydro-3-deoxy-6-phospho-D-gluconate (R01541, EC 2.7.1.45). Catalysed by 2-dehydro-3-deoxygluconokinase: NE851_27220.
5) 2-Dehydro-3-deoxy-6-phospho-D-gluconate <=> Pyruvate + D-Glyceraldehyde 3-phosphate. Reaction R05605 (NE851_30065), as in step 4 of module M00008.

## Catechol ortho-cleavage, catechol => 3-oxoadipate (module M00568, partly present)
1) Catechol <=> cis,cis-Muconate. Catechol + Oxygen <=> cis,cis-Muconate (R00817, EC 1.13.11.1). Catalysed by catechol 1,2-dioxygenase: NE851_01490.
2) cis,cis-Muconate <=> (S)-5-Oxo-2,5-dihydrofuran-2-acetate. Reaction R06989. No gene is listed for this step.
3) (S)-5-Oxo-2,5-dihydrofuran-2-acetate <=> 2-Oxo-2,3-dihydrofuran-5-acetate. Reaction R06990. No gene is listed for this step.
4) 2-Oxo-2,3-dihydrofuran-5-acetate <=> 3-Oxoadipate. 2-Oxo-2,3-dihydrofuran-5-acetate + H2O <=> 3-Oxoadipate (R02991, EC 3.1.1.24). Catalysed by 3-oxoadipate enol-lactonase: pcaD (NE851_03005).

## Further reactions
Acetyl-CoA <=> Malonyl-CoA. ATP + Acetyl-CoA + HCO3- <=> ADP + Orthophosphate + Malonyl-CoA (R00742, EC 6.4.1.2). Catalysed by acetyl-CoA carboxylase, biotin carboxylase subunit: NE851_06800, accC (NE851_19805); acetyl-CoA carboxylase carboxyl transferase subunit alpha: NE851_31065; acetyl-CoA carboxylase carboxyl transferase subunit beta: accD (NE851_09845); acetyl-CoA carboxylase biotin carboxyl carrier protein: NE851_06805, accB (NE851_19810).
3-Hydroxypropionyl-CoA <=> Propenoyl-CoA. 3-Hydroxypropionyl-CoA <=> Propenoyl-CoA + H2O (R03045, EC 4.2.1.17). Catalysed by enoyl-CoA hydratase: NE851_11825; 3-hydroxyacyl-CoA dehydrogenase / enoyl-CoA hydratase / 3-hydroxybutyryl-CoA epimerase: NE851_12950.
Propanoyl-CoA <=> (S)-Methylmalonyl-CoA. ATP + Propanoyl-CoA + HCO3- <=> ADP + Orthophosphate + (S)-Methylmalonyl-CoA (R01859, EC 6.4.1.3). Catalysed by propionyl-CoA carboxylase alpha subunit: NE851_21695; propionyl-CoA carboxylase beta subunit: NE851_21725.
(S)-Methylmalonyl-CoA <=> (R)-Methylmalonyl-CoA. (R)-Methylmalonyl-CoA <=> (S)-Methylmalonyl-CoA (R02765, EC 5.1.99.1). Catalysed by methylmalonyl-CoA/ethylmalonyl-CoA epimerase: mce (NE851_18370).
(R)-Methylmalonyl-CoA <=> Succinyl-CoA (R00833, EC 5.4.99.2). Catalysed by methylmalonyl-CoA mutase: scpA (NE851_04135).
Crotonoyl-CoA <=> (S)-3-Hydroxybutanoyl-CoA. (S)-3-Hydroxybutanoyl-CoA <=> Crotonoyl-CoA + H2O (R03026, EC 4.2.1.17). Catalysed by enoyl-CoA hydratase: NE851_11825; 3-hydroxyacyl-CoA dehydrogenase / enoyl-CoA hydratase / 3-hydroxybutyryl-CoA epimerase: NE851_12950.
(S)-3-Hydroxybutanoyl-CoA <=> Acetoacetyl-CoA. (S)-3-Hydroxybutanoyl-CoA + NAD+ <=> Acetoacetyl-CoA + NADH + H+ (R01975, EC 1.1.1.35). Catalysed by 3-hydroxyacyl-CoA dehydrogenase / enoyl-CoA hydratase / 3-hydroxybutyryl-CoA epimerase: NE851_12950.
Acetoacetyl-CoA <=> Acetyl-CoA. 2 Acetyl-CoA <=> CoA + Acetoacetyl-CoA (R00238, EC 2.3.1.9). Catalysed by acetyl-CoA C-acetyltransferase: NE851_00490, NE851_09170, NE851_12945, NE851_32780.
Catechol <=> 2-Hydroxymuconate semialdehyde. Catechol + Oxygen <=> 2-Hydroxymuconate semialdehyde (R00816, EC 1.13.11.2). Catalysed by catechol 2,3-dioxygenase: NE851_16385.
2-Hydroxymuconate <=> gamma-Oxalocrotonate (R03966, EC 5.3.2.6). Catalysed by 4-oxalocrotonate tautomerase: NE851_05665.
4-Methylcatechol <=> 2-Hydroxy-5-methyl-cis,cis-muconic semialdehyde. 4-Methylcatechol + Oxygen <=> 2-Hydroxy-5-methyl-cis,cis-muconic semialdehyde (R05295, EC 1.13.11.2). Catalysed by catechol 2,3-dioxygenase: NE851_16385.
2-Hydroxy-5-methyl-cis,cis-muconate <=> 2-Oxo-5-methyl-cis-muconate (R05389, EC 5.3.2.6). Catalysed by 4-oxalocrotonate tautomerase: NE851_05665.
Acetoacetyl-CoA <=> (R)-3-Hydroxybutanoyl-CoA. (R)-3-Hydroxybutanoyl-CoA + NADP+ <=> Acetoacetyl-CoA + NADPH + H+ (R01977, EC 1.1.1.36). Catalysed by acetoacetyl-CoA reductase: NE851_09165.
(2S)-Ethylmalonyl-CoA <=> (2R)-Ethylmalonyl-CoA (R09979, EC 5.1.99.1). Catalysed by methylmalonyl-CoA/ethylmalonyl-CoA epimerase: mce.
Oxaloacetate + Acetyl-CoA <=> Citrate. Citrate + CoA <=> Acetyl-CoA + H2O + Oxaloacetate (R00351, EC 2.3.3.1). Catalysed by citrate synthase: gltA (NE851_20130), NE851_21430, NE851_21435.
Isocitrate <=> Oxalosuccinate. Isocitrate + NADP+ <=> Oxalosuccinate + NADPH + H+ (R01899, EC 1.1.1.42). Catalysed by isocitrate dehydrogenase: NE851_07450, NE851_22100.
Oxalosuccinate <=> 2-Oxoglutarate. Oxalosuccinate <=> 2-Oxoglutarate + CO2 (R00268, EC 1.1.1.42). Catalysed by isocitrate dehydrogenase: NE851_07450, NE851_22100.
2-Oxoglutarate <=> L-Glutamate. L-Glutamate + NADP+ + H2O <=> 2-Oxoglutarate + Ammonia + NADPH + H+ (R00248, EC 1.4.1.13). Catalysed by glutamate synthase (NADPH) large chain: gltB (NE851_06965), gltB (NE851_29595); glutamate synthase (NADPH) small chain: NE851_29590.
5-Oxopentanoate <=> Glutarate. 5-Oxopentanoate + NAD+ + H2O <=> Glutarate + NADH + H+ (R02401, EC 1.2.1.20). Catalysed by succinate-semialdehyde dehydrogenase / glutarate-semialdehyde dehydrogenase: NE851_00225, NE851_07985, NE851_10220, NE851_34225.
Glutarate <=> Glutaryl-CoA. Glutarate + Succinyl-CoA <=> Glutaryl-CoA + Succinate (R13035, EC 2.8.3.-). Catalysed by glutaryl-CoA transferase: NE851_26140.
Glutaryl-CoA <=> Crotonoyl-CoA. Glutaryl-CoA + Electron-transferring flavoprotein <=> Crotonoyl-CoA + Reduced electron-transferring flavoprotein + CO2 (R02488, EC 1.3.8.6). Catalysed by glutaryl-CoA dehydrogenase: NE851_03645.
D-Lysine <=> 6-Amino-2-oxohexanoate (R13034). Catalysed by D-lysine oxidase: NE851_13945.
L-Pipecolate <=> (S)-2,3,4,5-Tetrahydropyridine-2-carboxylate. (S)-2,3,4,5-Tetrahydropyridine-2-carboxylate <=> L-Pipecolate (R08414). Catalysed by L-pipecolate oxidase: NE851_08975.
L-2-Aminoadipate 6-semialdehyde <=> L-2-Aminoadipate (R13037). Catalysed by L-aminoadipate-semialdehyde dehydrogenase: NE851_08970.
2-Oxoadipate <=> (R)-2-Hydroxyglutarate. 2-Oxoadipate + Oxygen <=> (R)-2-Hydroxyglutarate + CO2 (R13011, EC 1.13.11.93). Catalysed by 2-oxoadipate dioxygenase/decarboxylase: NE851_08980.
(R)-2-Hydroxyglutarate <=> 2-Oxoglutarate (R13036, EC 1.1.-.-). Catalysed by (R)-2-hydroxyglutarate dehydrogenase: NE851_34415.
Glycine <=> L-Serine. 5,10-Methylenetetrahydrofolate + Glycine + H2O <=> Tetrahydrofolate + L-Serine (R00945, EC 2.1.2.1). Catalysed by glycine hydroxymethyltransferase: NE851_07080, NE851_17885.
Hydroxypyruvate <=> D-Glycerate. D-Glycerate + NAD+ <=> Hydroxypyruvate + NADH + H+ (R01388, EC 1.1.1.26, 1.1.1.81). Catalysed by glyoxylate reductase: NE851_10705; glyoxylate/hydroxypyruvate reductase: NE851_10940, NE851_34245.
D-Glycerate <=> 2-Phospho-D-glycerate. D-Glycerate + ATP <=> 2-Phospho-D-glycerate + ADP (R08572, EC 2.7.1.165). Catalysed by glycerate 2-kinase: NE851_08200, NE851_14850, NE851_19345.
2-Phospho-D-glycerate <=> Phosphoenolpyruvate. 2-Phospho-D-glycerate <=> Phosphoenolpyruvate + H2O (R00658, EC 4.2.1.11). Catalysed by enolase 1/2/3: eno (NE851_20155).
trans-Cinnamate <=> cis-3-(3-Carboxyethenyl)-3,5-cyclohexadiene-1,2-diol. trans-Cinnamate + Oxygen + NADH + H+ <=> cis-3-(3-Carboxyethenyl)-3,5-cyclohexadiene-1,2-diol + NAD+ (R06783, EC 1.14.12.19). Catalysed by 3-phenylpropionate/trans-cinnamate dioxygenase ferredoxin reductase component: NE851_05885, NE851_17205, NE851_32470; 3-phenylpropionate/trans-cinnamate dioxygenase ferredoxin component: NE851_05890.
trans-3-Hydroxycinnamate <=> trans-2,3-Dihydroxycinnamate. trans-3-Hydroxycinnamate + Oxygen + NADH + H+ <=> trans-2,3-Dihydroxycinnamate + H2O + NAD+ (R06787, EC 1.14.13.127). Catalysed by 3-(3-hydroxy-phenyl)propionate hydroxylase: NE851_21130.
4-Methylbenzyl alcohol <=> p-Tolualdehyde. 4-Methylbenzyl alcohol + NAD+ <=> p-Tolualdehyde + NADH + H+ (R05282, EC 1.1.1.90). Catalysed by aryl-alcohol dehydrogenase: NE851_33860.
2-Methylbenzyl alcohol <=> 2-Methylbenzaldehyde. 2-Methylbenzyl alcohol + NAD+ <=> 2-Methylbenzaldehyde + NADH + H+ (R05348, EC 1.1.1.90). Catalysed by aryl-alcohol dehydrogenase: NE851_33860.
3-Methylbenzyl alcohol <=> 3-Methylbenzaldehyde. 3-Methylbenzyl alcohol + NAD+ <=> 3-Methylbenzaldehyde + NADH + H+ (R05347, EC 1.1.1.90). Catalysed by aryl-alcohol dehydrogenase: NE851_33860.
5-Carboxy-2-pentenoyl-CoA <=> (3S)-3-Hydroxyadipyl-CoA. 5-Carboxy-2-pentenoyl-CoA + H2O <=> (3S)-3-Hydroxyadipyl-CoA (R06942, EC 4.2.1.17). Catalysed by enoyl-CoA hydratase: NE851_11825; 3-hydroxyacyl-CoA dehydrogenase / enoyl-CoA hydratase / 3-hydroxybutyryl-CoA epimerase: NE851_12950.
(3S)-3-Hydroxyadipyl-CoA <=> 3-Oxoadipyl-CoA. (3S)-3-Hydroxyadipyl-CoA + NAD+ <=> 3-Oxoadipyl-CoA + NADH + H+ (R06941, EC 1.1.1.157, 1.1.1.35). Catalysed by 3-hydroxybutyryl-CoA dehydrogenase: NE851_01315, NE851_30885; 3-hydroxyacyl-CoA dehydrogenase / enoyl-CoA hydratase / 3-hydroxybutyryl-CoA epimerase: NE851_12950.
3-Oxoadipyl-CoA <=> Succinyl-CoA. Succinyl-CoA + Acetyl-CoA <=> CoA + 3-Oxoadipyl-CoA (R00829, EC 2.3.1.174). Catalysed by 3-oxoadipyl-CoA thiolase: pcaF (NE851_03370).
Acetate <=> Acetyl phosphate. ATP + Acetate <=> ADP + Acetyl phosphate (R00315, EC 2.7.2.1). Catalysed by acetate kinase: NE851_28915.
Acetate <=> Acetyl-CoA. ATP + Acetate + CoA <=> AMP + Diphosphate + Acetyl-CoA (R00235, EC 6.2.1.1). Catalysed by acetyl-CoA synthetase: acs (NE851_09650), NE851_30780.
Formate + Tetrahydrofolate <=> 10-Formyltetrahydrofolate. Tetrahydrofolate + Formate + ATP <=> ADP + Orthophosphate + 10-Formyltetrahydrofolate (R00943, EC 6.3.4.3). Catalysed by formate--tetrahydrofolate ligase: NE851_27095.
10-Formyltetrahydrofolate <=> 5,10-Methenyltetrahydrofolate. 5,10-Methenyltetrahydrofolate + H2O <=> 10-Formyltetrahydrofolate + H+ (R01655, EC 3.5.4.9). Catalysed by methylenetetrahydrofolate dehydrogenase (NADP+) / methenyltetrahydrofolate cyclohydrolase: folD (NE851_13715).
5,10-Methenyltetrahydrofolate <=> 5,10-Methylenetetrahydrofolate. 5,10-Methylenetetrahydrofolate + NADP+ <=> 5,10-Methenyltetrahydrofolate + NADPH (R01220, EC 1.5.1.5). Catalysed by methylenetetrahydrofolate dehydrogenase (NADP+) / methenyltetrahydrofolate cyclohydrolase: folD.
5,10-Methylenetetrahydrofolate <=> 5-Methyltetrahydrofolate. 5-Methyltetrahydrofolate + NAD+ <=> 5,10-Methylenetetrahydrofolate + NADH + H+ (R07168, EC 1.5.1.54). Catalysed by methylenetetrahydrofolate reductase (NADH): metF (NE851_26110), NE851_32400.
5-Aminopentanal <=> 5-Aminopentanoate. 5-Aminopentanal + NAD+ + H2O <=> 5-Aminopentanoate + NADH + H+ (R12215, EC 1.2.1.19). Catalysed by aminobutyraldehyde dehydrogenase: NE851_30215.
(2R)-3-Sulfolactate <=> 3-Sulfopyruvate. (2R)-3-Sulfolactate + NAD+ <=> 3-Sulfopyruvate + NADH + H+ (R07136, EC 1.1.1.37). Catalysed by malate dehydrogenase: mdh.
D-Galactonate <=> 2-Dehydro-3-deoxy-D-galactonate. D-Galactonate <=> 2-Dehydro-3-deoxy-D-galactonate + H2O (R03033, EC 4.2.1.6). Catalysed by galactonate dehydratase: dgoD (NE851_30410), NE851_34095, NE851_35110.
5-Carboxymethyl-2-hydroxymuconate <=> 5-Carboxy-2-oxohept-3-enedioate (R04379, EC 5.3.3.10). Catalysed by 5-carboxymethyl-2-hydroxymuconate isomerase: NE851_01450.
3-Oxopropanoate <=> Acetyl-CoA. 3-Oxopropanoate + CoA + NAD+ <=> Acetyl-CoA + CO2 + NADH + H+ (R00705, EC 1.2.1.18, 1.2.1.27). Catalysed by malonate-semialdehyde dehydrogenase (acetylating) / methylmalonate-semialdehyde dehydrogenase: NE851_13905.
3-Oxopropanoate <=> Acetyl-CoA. 3-Oxopropanoate + CoA + NADP+ <=> Acetyl-CoA + CO2 + NADPH + H+ (R00706, EC 1.2.1.18). Catalysed by malonate-semialdehyde dehydrogenase (acetylating) / methylmalonate-semialdehyde dehydrogenase: NE851_13905.
Oxaloacetate <=> Phosphoenolpyruvate. ATP + Oxaloacetate <=> ADP + Phosphoenolpyruvate + CO2 (R00341, EC 4.1.1.49). Catalysed by phosphoenolpyruvate carboxykinase (ATP): NE851_09915.
3-(Methylthio)propanoyl-CoA <=> 3-(Methylthio)acryloyl-CoA. 3-(Methylthio)propanoyl-CoA + Acceptor <=> 3-(Methylthio)acryloyl-CoA + Reduced acceptor (R11130, EC 1.3.99.41). Catalysed by 3-(methylsulfanyl)propanoyl-CoA dehydrogenase: NE851_12940, NE851_14760.
Benzyl alcohol <=> Benzaldehyde. Benzyl alcohol + NAD+ <=> Benzaldehyde + NADH + H+ (R01763, EC 1.1.1.90). Catalysed by aryl-alcohol dehydrogenase: NE851_33860.
(Z)-But-2-ene-1,2,3-tricarboxylate <=> (2S,3R)-3-Hydroxybutane-1,2,3-tricarboxylate. (2S,3R)-3-Hydroxybutane-1,2,3-tricarboxylate <=> (Z)-But-2-ene-1,2,3-tricarboxylate + H2O (R04425, EC 4.2.1.99). Catalysed by aconitate hydratase A / 2-methylisocitrate dehydratase: acnA.
Acetaldehyde <=> Acetate. Acetaldehyde + NAD+ + H2O <=> Acetate + NADH + H+ (R00710, EC 1.2.1.3). Catalysed by aldehyde dehydrogenase (NAD+): NE851_02025, NE851_07990, NE851_22615, NE851_34235.
Acetaldehyde <=> Acetate. Acetaldehyde + NADP+ + H2O <=> Acetate + NADPH + H+ (R00711, EC 1.2.1.-). Catalysed by aldehyde dehydrogenase: NE851_30570.
Acetylene <=> Ethylene. Acetylene + Reduced ferredoxin + 2 H+ + ATP + H2O <=> Ethylene + Oxidized ferredoxin + ADP + Orthophosphate (R05496, EC 1.18.6.1). Catalysed by nitrogenase molybdenum-iron protein alpha chain: nifD (NE851_08590); nitrogenase iron protein NifH: nifH (NE851_08585); nitrogenase molybdenum-iron protein beta chain: nifK (NE851_08595).
Glycolate <=> Glyoxylate. Glycolate + NADP+ <=> Glyoxylate + NADPH + H+ (R00465, EC 1.1.1.79). Catalysed by glyoxylate/hydroxypyruvate reductase: NE851_10940, NE851_34245.
Glycolate <=> Glyoxylate. Glycolate + Oxygen <=> Glyoxylate + Hydrogen peroxide (R00475, EC 1.1.3.15). Catalysed by glycolate dehydrogenase FAD-linked subunit: NE851_14270; glycolate dehydrogenase FAD-binding subunit: glcE (NE851_14275); glycolate dehydrogenase iron-sulfur subunit: glcF (NE851_14280).
Glycolate <=> Glyoxylate. Glycolate + Acceptor <=> Glyoxylate + Reduced acceptor (R00476, EC 1.1.99.14). Catalysed by glycolate dehydrogenase FAD-linked subunit: NE851_14270; glycolate dehydrogenase FAD-binding subunit: glcE; glycolate dehydrogenase iron-sulfur subunit: glcF.
Glycolate <=> Glyoxylate. Glycolate + NAD+ <=> Glyoxylate + NADH + H+ (R00717, EC 1.1.1.26). Catalysed by glyoxylate reductase: NE851_10705.
Succinate <=> Succinyl-CoA. Succinyl-CoA + Acetate <=> Acetyl-CoA + Succinate (R10343, EC 2.8.3.18). Catalysed by succinyl-CoA:acetate CoA-transferase: NE851_10435.
Fumarate + Acetoacetate <=> 4-Fumarylacetoacetate. Acetoacetate + Fumarate <=> 4-Fumarylacetoacetate + H2O (R01364, EC 3.7.1.2). Catalysed by fumarylacetoacetate (FAA) hydrolase: NE851_19045.
(S)-Malate <=> Glyoxylate. (S)-Malate + CoA <=> Acetyl-CoA + H2O + Glyoxylate (R00472, EC 2.3.3.9). Catalysed by malate synthase: NE851_09995.
Pyruvate <=> Phosphoenolpyruvate. ATP + Pyruvate <=> ADP + Phosphoenolpyruvate (R00200, EC 2.7.1.40). Catalysed by pyruvate kinase: pyk (NE851_29475).
Pyruvate <=> Acetyl-CoA. Pyruvate + CoA + NAD+ <=> Acetyl-CoA + CO2 + NADH + H+ (R00209, EC 1.2.1.104). Catalysed by pyruvate dehydrogenase E1 component subunit alpha: pdhA (NE851_20165); pyruvate dehydrogenase E1 component subunit beta: NE851_20170; dihydrolipoyl dehydrogenase: lpdA (NE851_00515), lpdA (NE851_20190), lpdA (NE851_31445); pyruvate dehydrogenase E2 component (dihydrolipoyllysine-residue acetyltransferase): NE851_20175.
Pyruvate + Succinate semialdehyde <=> 2,4-Dihydroxyhept-2-enedioate. Succinate semialdehyde + Pyruvate <=> 2,4-Dihydroxyhept-2-enedioate (R01647, EC 4.1.2.52). Catalysed by 4-hydroxy-2-oxoheptanedioate aldolase: hpaI (NE851_01500), NE851_03830, NE851_16790.
Succinate semialdehyde <=> Succinate. Succinate semialdehyde + NAD+ + H2O <=> Succinate + NADH + H+ (R00713, EC 1.2.1.16). Catalysed by succinate-semialdehyde dehydrogenase / glutarate-semialdehyde dehydrogenase: NE851_00225, NE851_07985, NE851_10220, NE851_34225.
Succinate semialdehyde <=> Succinate. Succinate semialdehyde + NADP+ + H2O <=> Succinate + NADPH + H+ (R00714, EC 1.2.1.16, 1.2.1.79). Catalysed by succinate-semialdehyde dehydrogenase / glutarate-semialdehyde dehydrogenase: NE851_00225, NE851_07985, NE851_10220, NE851_34225.
(S)-3-Hydroxybutanoyl-CoA <=> Acetoacetyl-CoA. (S)-3-Hydroxybutanoyl-CoA + NADP+ <=> Acetoacetyl-CoA + NADPH + H+ (R01976, EC 1.1.1.157). Catalysed by 3-hydroxybutyryl-CoA dehydrogenase: NE851_01315, NE851_30885.
4-Methylcatechol <=> 3-Methyl-cis,cis-hexadienedioate. 4-Methylcatechol + Oxygen <=> 3-Methyl-cis,cis-hexadienedioate (R05299, EC 1.13.11.1). Catalysed by catechol 1,2-dioxygenase: NE851_01490.
L-Glutamate <=> L-Glutamine. 2 L-Glutamate + NADP+ <=> L-Glutamine + 2-Oxoglutarate + NADPH + H+ (R00114, EC 1.4.1.13). Catalysed by glutamate synthase (NADPH) large chain: gltB; glutamate synthase (NADPH) small chain: NE851_29590.
L-Glutamate <=> 2-Oxoglutarate. L-Glutamate + NAD+ + H2O <=> 2-Oxoglutarate + Ammonia + NADH + H+ (R00243, EC 1.4.1.2). Catalysed by glutamate dehydrogenase: NE851_09615.
2-Oxoglutarate <=> Succinyl-CoA. 2-Oxoglutarate + CoA + NAD+ <=> Succinyl-CoA + CO2 + NADH + H+ (R08549, EC 1.2.1.105). Catalysed by 2-oxoglutarate dehydrogenase E1 component: NE851_31475; dihydrolipoyl dehydrogenase: lpdA; 2-oxoglutarate dehydrogenase E2 component (dihydrolipoamide succinyltransferase): odhB (NE851_31465).
4-Aminobutanoate <=> Succinate semialdehyde. 4-Aminobutanoate + 2-Oxoglutarate <=> Succinate semialdehyde + L-Glutamate (R01648, EC 2.6.1.19). Catalysed by 4-aminobutyrate aminotransferase: NE851_10225.
L-Glutamate <=> L-Glutamyl-tRNA(Glu). tRNA(Glu) + L-Glutamate + ATP <=> L-Glutamyl-tRNA(Glu) + Diphosphate + AMP (R05578, EC 6.1.1.17). Catalysed by glutamyl-tRNA synthetase: gltX (NE851_30175).
(S)-4-Amino-5-oxopentanoate <=> 5-Aminolevulinate. 5-Aminolevulinate <=> (S)-4-Amino-5-oxopentanoate (R02272, EC 5.4.3.8). Catalysed by glutamate-1-semialdehyde 2,1-aminomutase: NE851_02700.
5-Aminolevulinate <=> Porphobilinogen. 2 5-Aminolevulinate <=> Porphobilinogen + 2 H2O (R00036, EC 4.2.1.24). Catalysed by porphobilinogen synthase: hemB (NE851_17865).
Porphobilinogen <=> Hydroxymethylbilane. 4 Porphobilinogen + H2O <=> Hydroxymethylbilane + 4 Ammonia (R00084, EC 2.5.1.61). Catalysed by hydroxymethylbilane synthase: hemC (NE851_31670).
Hydroxymethylbilane <=> Uroporphyrinogen III. Hydroxymethylbilane <=> Uroporphyrinogen III + H2O (R03165, EC 4.2.1.75). Catalysed by uroporphyrinogen-III synthase: NE851_31675.
Uroporphyrinogen III <=> Precorrin 2. 2 S-Adenosyl-L-methionine + Uroporphyrinogen III <=> 2 S-Adenosyl-L-homocysteine + Precorrin 2 (R03194, EC 2.1.1.107). Catalysed by uroporphyrin-III C-methyltransferase / precorrin-2 dehydrogenase / sirohydrochlorin ferrochelatase: cysG (NE851_20350); uroporphyrin-III C-methyltransferase: cobA (NE851_23070).
Precorrin 2 <=> Sirohydrochlorin. Precorrin 2 + NAD+ <=> Sirohydrochlorin + NADH + H+ (R03947, EC 1.3.1.76). Catalysed by uroporphyrin-III C-methyltransferase / precorrin-2 dehydrogenase / sirohydrochlorin ferrochelatase: cysG.
Isocitrate <=> Glyoxylate. Isocitrate <=> Succinate + Glyoxylate (R00479, EC 4.1.3.1). Catalysed by isocitrate/methylisocitrate lyase: aceA (NE851_13820).
3-Phospho-D-glycerate <=> 3-Phosphonooxypyruvate. 3-Phospho-D-glycerate + NAD+ <=> 3-Phosphonooxypyruvate + NADH + H+ (R01513, EC 1.1.1.95). Catalysed by D-3-phosphoglycerate dehydrogenase / 2-oxoglutarate reductase: serA (NE851_01350), serA (NE851_28985).
Glycerone phosphate <=> Methylglyoxal. Glycerone phosphate <=> Methylglyoxal + Orthophosphate (R01016, EC 4.2.3.3). Catalysed by methylglyoxal synthase: NE851_10910.
D-Fructose 6-phosphate <=> D-Erythrose 4-phosphate. D-Fructose 6-phosphate + Orthophosphate <=> Acetyl phosphate + D-Erythrose 4-phosphate + H2O (R00761, EC 4.1.2.22). Catalysed by xylulose-5-phosphate/fructose-6-phosphate phosphoketolase: NE851_28920.
D-Fructose 6-phosphate <=> D-Fructose 1,6-bisphosphate. Diphosphate + D-Fructose 6-phosphate <=> Orthophosphate + D-Fructose 1,6-bisphosphate (R00764, EC 2.7.1.90). Catalysed by diphosphate-dependent phosphofructokinase: NE851_26065.
D-Ribose 5-phosphate <=> 5-Phospho-alpha-D-ribose 1-diphosphate. ATP + D-Ribose 5-phosphate <=> AMP + 5-Phospho-alpha-D-ribose 1-diphosphate (R01049, EC 2.7.6.1). Catalysed by ribose-phosphate pyrophosphokinase: NE851_26820.
L-Lysine <=> N6-Hydroxy-L-lysine. L-Lysine + Oxygen + NADPH + H+ <=> N6-Hydroxy-L-lysine + NADP+ + H2O (R00448, EC 1.14.13.59). Catalysed by lysine N6-hydroxylase: NE851_32990.
N6-Hydroxy-L-lysine <=> N6-Acetyl-N6-hydroxy-L-lysine. Acetyl-CoA + N6-Hydroxy-L-lysine <=> CoA + N6-Acetyl-N6-hydroxy-L-lysine (R03168, EC 2.3.1.102). Catalysed by acetyl CoA:N6-hydroxylysine acetyl transferase: NE851_32975.
D-Lysine <=> 6-Amino-2-oxohexanoate. D-Lysine + 2-Oxo acid <=> 6-Amino-2-oxohexanoate + D-Amino acid (R02851, EC 2.6.1.21). Catalysed by D-alanine transaminase: NE851_20325.
L-Serine <=> O-Acetyl-L-serine. L-Serine + Acetyl-CoA <=> O-Acetyl-L-serine + CoA (R00586, EC 2.3.1.30). Catalysed by serine O-acetyltransferase: cysE (NE851_20015), cysE (NE851_30010), cysE (NE851_32735).
Hydrogen sulfide + O-Acetyl-L-serine <=> Acetate + L-Cysteine. O-Acetyl-L-serine + Hydrogen sulfide <=> L-Cysteine + Acetate (R00897, EC 2.5.1.47). Catalysed by cysteine synthase: cysK (NE851_11670), NE851_19225.
L-Serine <=> 5,10-Methylenetetrahydromethanopterin. L-Serine + 5,6,7,8-Tetrahydromethanopterin <=> 5,10-Methylenetetrahydromethanopterin + Glycine + H2O (R09099, EC 2.1.2.1). Catalysed by glycine hydroxymethyltransferase: NE851_07080, NE851_17885.
2-Phospho-D-glycerate <=> 3-Phospho-D-glycerate (R01518, EC 5.4.2.11). Catalysed by 2,3-bisphosphoglycerate-dependent phosphoglycerate mutase: NE851_10890, NE851_22270.
alpha-D-Glucose 6-phosphate <=> beta-D-Fructose 6-phosphate (R02740, EC 5.3.1.9). Catalysed by glucose-6-phosphate isomerase: pgi.
Homogentisate <=> 4-Maleylacetoacetate. Homogentisate + Oxygen <=> 4-Maleylacetoacetate (R02519, EC 1.13.11.5). Catalysed by homogentisate 1,2-dioxygenase: hmgA (NE851_19040).
